A KEGG organism pathway
Organism: Hippoglossus stenolepis (Pacific halibut) (Eukaryotes > Animals > Fishes > other Teleostei)
Genes are placed on KEGG's reference pathway by orthology. The organism may not use every step.

Reaction sequence 1:
(1) Oxaloacetate + Acetyl-CoA => Citrate. Citrate + CoA <=> Acetyl-CoA + H2O + Oxaloacetate (R00351, EC 2.3.3.1). Catalysed by citrate synthase: cs (118110583).
(2) Citrate => Isocitrate. Citrate <=> cis-Aconitate + H2O (R01325, EC 4.2.1.3). Catalysed by aconitate hydratase: aco2 (118100310), aco1 (118102196), 118123523. Then: Isocitrate <=> cis-Aconitate + H2O (R01900, EC 4.2.1.3). Catalysed by aconitate hydratase: aco2, aco1, 118123523. Alternatively: Citrate <=> Isocitrate (R01324, EC 4.2.1.3). Catalysed by aconitate hydratase: aco2, aco1, 118123523.
(3) Isocitrate => 2-Oxoglutarate. Isocitrate + NADP+ <=> Oxalosuccinate + NADPH + H+ (R01899, EC 1.1.1.42). Catalysed by isocitrate dehydrogenase: 118106443, idh2 (118109245), idh1 (118120345). Then: Oxalosuccinate <=> 2-Oxoglutarate + CO2 (R00268, EC 1.1.1.42). Catalysed by isocitrate dehydrogenase: 118106443, idh2, idh1. Alternatively: Isocitrate + NADP+ <=> 2-Oxoglutarate + CO2 + NADPH + H+ (R00267, EC 1.1.1.42). Catalysed by isocitrate dehydrogenase: 118106443, idh2, idh1. Alternatively: Isocitrate + NAD+ <=> 2-Oxoglutarate + CO2 + NADH + H+ (R00709, EC 1.1.1.41). Catalysed by isocitrate dehydrogenase (NAD+): 118100217, idh3b (118105083), idh3a (118110197), idh3g (118110921).

Further reactions:
3-Methyl-2-oxobutanoic acid <=> L-Valine. L-Valine + 2-Oxoglutarate <=> 3-Methyl-2-oxobutanoic acid + L-Glutamate (R01214, EC 2.6.1.42). Catalysed by branched-chain amino acid aminotransferase: bcat1 (118101825), bcat2 (118123013).
(S)-3-Methyl-2-oxopentanoic acid <=> L-Isoleucine. L-Isoleucine + 2-Oxoglutarate <=> (S)-3-Methyl-2-oxopentanoic acid + L-Glutamate (R02199, EC 2.6.1.42). Catalysed by branched-chain amino acid aminotransferase: bcat1, bcat2.
L-Glutamate => N-Acetyl-L-glutamate. Acetyl-CoA + L-Glutamate <=> CoA + N-Acetyl-L-glutamate (R00259, EC 2.3.1.1). Catalysed by N-acetylglutamate synthase: nags (118123685).
N-Acetylornithine => L-Ornithine. N-Acetylornithine + H2O <=> Acetate + L-Ornithine (R00669, EC 3.5.1.14). Catalysed by aminoacylase: 118104836.
2-Oxoglutarate <=> L-Glutamate. L-Alanine + 2-Oxoglutarate <=> Pyruvate + L-Glutamate (R00258, EC 2.6.1.2). Catalysed by alanine transaminase: si:ch211-217a12.1 (118098454), 118117542, gpt (118117550), 118121188.
Links 2-Oxoglutarate + L-Phenylalanine and L-Glutamate + Phenylpyruvate. L-Phenylalanine + 2-Oxoglutarate <=> Phenylpyruvate + L-Glutamate (R00694, EC 2.6.1.1). Catalysed by aspartate aminotransferase, cytoplasmic: 118098956, got1l1 (118115303), got1 (118119402); aspartate aminotransferase, mitochondrial: 118107235.
Links 2-Oxoglutarate + L-Tyrosine and L-Glutamate + 3-(4-Hydroxyphenyl)pyruvate. L-Tyrosine + 2-Oxoglutarate <=> 3-(4-Hydroxyphenyl)pyruvate + L-Glutamate (R00734, EC 2.6.1.1). Catalysed by aspartate aminotransferase, cytoplasmic: 118098956, got1l1, got1; aspartate aminotransferase, mitochondrial: 118107235.
2-Oxoglutarate => Succinyl-CoA. 2-Oxoglutarate + CoA + NAD+ <=> Succinyl-CoA + CO2 + NADH + H+ (R08549, EC 1.2.1.105). Catalysed by 2-oxoglutarate dehydrogenase E1 component: ogdhb (118098180), ogdha (118114673), ogdhl (118118872); dihydrolipoyl dehydrogenase: dldh (118109657); 2-oxoglutarate dehydrogenase E2 component (dihydrolipoamide succinyltransferase): 118099223, dlst (118116580).
2-Oxoadipate => Glutaryl-CoA. 2-Oxoadipate + CoA + NAD+ <=> Glutaryl-CoA + CO2 + NADH + H+ (R01933, EC 1.2.1.-). Catalysed by dihydrolipoyl dehydrogenase: dldh; 2-oxoglutarate dehydrogenase E2 component (dihydrolipoamide succinyltransferase): 118099223, dlst; 2-oxoadipate dehydrogenase E1 component: dhtkd1 (118109529).
2-Oxoadipate <=> L-2-Aminoadipate. L-2-Aminoadipate + 2-Oxoglutarate <=> 2-Oxoadipate + L-Glutamate (R01939, EC 2.6.1.39). Catalysed by kynurenine/2-aminoadipate aminotransferase: aadat (118102456).
Pyruvate => Acetyl-CoA. Pyruvate + CoA + NAD+ <=> Acetyl-CoA + CO2 + NADH + H+ (R00209, EC 1.2.1.104). Catalysed by pyruvate dehydrogenase E1 component subunit alpha: pdha1b (118098335), pdha1a (118122033); pyruvate dehydrogenase E1 component subunit beta: pdhb (118105165); dihydrolipoyl dehydrogenase: dldh; pyruvate dehydrogenase E2 component (dihydrolipoyllysine-residue acetyltransferase): dlat (118121971).
3-Methyl-2-oxobutanoic acid => 2-Methylpropanoyl-CoA. 3-Methyl-2-oxobutanoic acid + CoA + NAD+ <=> 2-Methylpropanoyl-CoA + CO2 + NADH + H+ (R01210, EC 1.2.1.25). Catalysed by 2-oxoisovalerate dehydrogenase E1 component subunit alpha: bckdha (118106121); 2-oxoisovalerate dehydrogenase E1 component subunit beta: bckdhb (118113547); dihydrolipoyl dehydrogenase: dldh; 2-oxoisovalerate dehydrogenase E2 component (dihydrolipoyl transacylase): dbt (118121353).
2-Oxobutanoate <=> (S)-2-Aminobutanoate. (S)-2-Aminobutanoate + 2-Oxoglutarate <=> 2-Oxobutanoate + L-Glutamate (R10991, EC 2.6.1.42). Catalysed by branched-chain amino acid aminotransferase: bcat1, bcat2.
2-Oxobutanoate <=> (S)-2-Aminobutanoate. L-Alanine + 2-Oxobutanoate <=> Pyruvate + (S)-2-Aminobutanoate (R10992, EC 2.6.1.44). Catalysed by alanine-glyoxylate transaminase / (R)-3-amino-2-methylpropionate-pyruvate transaminase: agxt2 (118125655).
(S)-3-Methyl-2-oxopentanoic acid => (S)-2-Methylbutanoyl-CoA. (S)-3-Methyl-2-oxopentanoic acid + CoA + NAD+ <=> (S)-2-Methylbutanoyl-CoA + CO2 + NADH + H+ (R03171, EC 1.2.1.25). Catalysed by 2-oxoisovalerate dehydrogenase E1 component subunit alpha: bckdha; 2-oxoisovalerate dehydrogenase E1 component subunit beta: bckdhb; dihydrolipoyl dehydrogenase: dldh; 2-oxoisovalerate dehydrogenase E2 component (dihydrolipoyl transacylase): dbt.
Oxaloacetate <=> L-Aspartate. L-Aspartate + 2-Oxoglutarate <=> Oxaloacetate + L-Glutamate (R00355, EC 2.6.1.1). Catalysed by aspartate aminotransferase, cytoplasmic: 118098956, got1l1, got1; aspartate aminotransferase, mitochondrial: 118107235.
4-Methyl-2-oxopentanoate <=> L-Leucine. L-Leucine + 2-Oxoglutarate <=> 4-Methyl-2-oxopentanoate + L-Glutamate (R01090, EC 2.6.1.42). Catalysed by branched-chain amino acid aminotransferase: bcat1, bcat2.
4-Methyl-2-oxopentanoate => 3-Methylbutanoyl-CoA. 4-Methyl-2-oxopentanoate + CoA + NAD+ <=> 3-Methylbutanoyl-CoA + CO2 + NADH + H+ (R01651, EC 1.2.1.25). Catalysed by 2-oxoisovalerate dehydrogenase E1 component subunit alpha: bckdha; 2-oxoisovalerate dehydrogenase E1 component subunit beta: bckdhb; dihydrolipoyl dehydrogenase: dldh; 2-oxoisovalerate dehydrogenase E2 component (dihydrolipoyl transacylase): dbt.
L-Alanine <=> Pyruvate. L-Alanine + Glyoxylate <=> Pyruvate + Glycine (R00369, EC 2.6.1.44). Catalysed by alanine-glyoxylate transaminase / (R)-3-amino-2-methylpropionate-pyruvate transaminase: agxt2; alanine-glyoxylate transaminase / serine-glyoxylate transaminase / serine-pyruvate transaminase: agxtb (118117916), agxta (118120915).
Links 2-Oxo-5-methylthiopentanoic acid and Homomethionine. 2-Oxo-5-methylthiopentanoic acid + L-Amino acid <=> Homomethionine + 2-Oxo acid (R08622, EC 2.6.1.-). Catalysed by branched-chain amino acid aminotransferase: bcat1, bcat2.
Links 2-Oxo-6-methylthiohexanoic acid and Dihomomethionine. 2-Oxo-6-methylthiohexanoic acid + L-Amino acid <=> Dihomomethionine + 2-Oxo acid (R08626, EC 2.6.1.-). Catalysed by branched-chain amino acid aminotransferase: bcat1, bcat2.

Name of this pathway: 2-Oxocarboxylic acid metabolism - Hippoglossus stenolepis (Pacific halibut)
KEGG pathway hsp01210
Class: Pathway map

2-Oxocarboxylic acids, also called 2-oxo acids and alpha-keto acids, are the most elementary set of metabolites that includes pyruvate (2-oxopropanoate), 2-oxobutanoate, oxaloacetate (2-oxosuccinate) and 2-oxoglutarate. This diagram illustrates the architecture of chain extension and modification reaction modules for 2-oxocarboxylic acids. The chain extension module RM001 is a tricarboxylic pathway where acetyl-CoA derived carbon is used to extend the chain length by one. The chain modification modules RM002 (including RM032) and RM033, together with a reductive amination step (RC00006 or RC00036), generate basic and branched-chain amino acids, respectively. The modification module RM030 is used in the biosynthesis of glucosinolates, a class of plant secondary metabolites, for conversion to oxime followed by addition of thio-glucose moiety. Furthermore, the chain extension from 2-oxoadipate to 2-oxosuberate is followed by coenzyme B biosynthesis in methonogenic archaea.

Modules complete in this genome:
Lysine degradation, lysine => saccharopine => acetoacetyl-CoA (M00032)
Citrate cycle, first carbon oxidation, oxaloacetate => 2-oxoglutarate (M00010)
Citrate cycle, second carbon oxidation, 2-oxoglutarate => oxaloacetate (M00011)
Pyruvate oxidation, pyruvate => acetyl-CoA (M00307)
